# Cardiolipin Biosynthesis CL(14:0/i-14:0/22:0/23:0) (PW204779)

Organism: Homo sapiens
Category: Metabolic

## Description
Cardiolipin (CL) is an important component of the inner mitochondrial membrane where it constitutes about 20% of the total lipid composition. It is essential for the optimal function of numerous enzymes that are involved in mitochondrial energy metabolism (Wikipedia). Cardiolipin biosynthesis occurs mainly in the mitochondria, but there also exists an alternative synthesis route for CDP-diacylglycerol that takes place in the endoplasmic reticulum. This second route may supplement this pathway. All membrane-localized enzymes are coloured dark green in the image. First, dihydroxyacetone phosphate (or glycerone phosphate) from glycolysis is used by the cytosolic enzyme glycerol-3-phosphate dehydrogenase [NAD(+)] to synthesize sn-glycerol 3-phosphate. Second, the mitochondrial outer membrane enzyme glycerol-3-phosphate acyltransferase esterifies an acyl-group to the sn-1 position of sn-glycerol 3-phosphate to form 1-acyl-sn-glycerol 3-phosphate (lysophosphatidic acid or LPA). Third, the enzyme 1-acyl-sn-glycerol-3-phosphate acyltransferase converts LPA into phosphatidic acid (PA or 1,2-diacyl-sn-glycerol 3-phosphate) by esterifying an acyl-group to the sn-2 position of the glycerol backbone. PA is then transferred to the inner mitochondrial membrane to continue cardiolipin synthesis. Fourth, magnesium-dependent phosphatidate cytidylyltransferase catalyzes the conversion of PA into CDP-diacylglycerol. Fifth, CDP-diacylglycerol--glycerol-3-phosphate 3-phosphatidyltransferase synthesizes phosphatidylglycerophosphate (PGP). Sixth, phosphatidylglycerophosphatase and protein-tyrosine phosphatase dephosphorylates PGP to form phosphatidylglycerol (PG). Last, cardiolipin synthase catalyzes the synthesis of cardiolipin by transferring a phosphatidyl group from a second CDP-diacylglycerol to PG. It requires a divalent metal cation cofactor.

## References
PMID 16678169, PMID 21173190, PMID 22409430, PMID 18238778, PMID 16460752